One subsystem of iJN678_acetate (SBGlab/PROMICON), a genome-scale metabolic model of an organism or community that the file does not name: 12 reactions and 12 genes.
The model file names no subsystems; reactions are grouped by the subsystem or pathway that their identifiers have in BiGG, VMH, KEGG or MetaCyc, so a group may be only a fragment of its pathway.

1. Aspartate kinase, EC 2.7.2.4
   ATP + L-Aspartate → ADP + 4-Phospho-L-aspartate  (cytosol)
   Genes: SGL_RS17290

2. Aspartate-semialdehyde dehydrogenase, EC 1.2.1.11
   H+ + Nicotinamide adenine dinucleotide phosphate - reduced + 4-Phospho-L-aspartate → Nicotinamide adenine dinucleotide phosphate + Phosphate + L-Aspartate 4-semialdehyde  (cytosol)
   Genes: SGL_RS16920

3. Dihydrodipicolinate synthase
   Pyruvate + L-Aspartate 4-semialdehyde → 2 H2O + H+ + 2,3-Dihydrodipicolinate  (cytosol)
   Genes: SGL_RS16925

4. Dihydrodipicolinate reductase (NADPH), EC 1.3.1.26
   H+ + Nicotinamide adenine dinucleotide phosphate - reduced + 2,3-Dihydrodipicolinate → Nicotinamide adenine dinucleotide phosphate + 2,3,4,5-Tetrahydrodipicolinate  (cytosol)
   Genes: SGL_RS02200

5. Tetrahydrodipicolinate succinylase, EC 2.3.1.117
   H2O + 2,3,4,5-Tetrahydrodipicolinate + Succinyl-CoA → Coenzyme A + N-Succinyl-2-L-amino-6-oxoheptanedioate  (cytosol)

6. Succinyldiaminopimelate transaminase, EC 2.6.1.17
   2-Oxoglutarate + N-Succinyl-LL-2,6-diaminoheptanedioate ⇌ L-Glutamate + N-Succinyl-2-L-amino-6-oxoheptanedioate  (cytosol)
   Genes: SGL_RS13490 or SGL_RS03410

7. Homoserine kinase, EC 2.7.1.39
   ATP + L-Homoserine → ADP + H+ + O-Phospho-L-homoserine  (cytosol)
   Genes: SGL_RS07645

8. Threonine synthase, EC 4.2.3.1
   H2O + O-Phospho-L-homoserine → Phosphate + L-Threonine  (cytosol)
   Genes: SGL_RS10720 or SGL_RS07980

9. Succinyl-diaminopimelate desuccinylase, EC 3.5.1.18
   H2O + N-Succinyl-LL-2,6-diaminoheptanedioate → LL-2,6-Diaminoheptanedioate + Succinate  (cytosol)

10. Diaminopimelate epimerase, EC 5.1.1.7
   LL-2,6-Diaminoheptanedioate ⇌ Meso-2,6-Diaminoheptanedioate  (cytosol)
   Genes: SGL_RS17890

11. Diaminopimelate decarboxylase, EC 4.1.1.20
   H+ + Meso-2,6-Diaminoheptanedioate → CO2 + L-Lysine  (cytosol)
   Genes: SGL_RS16710

12. Lysine decarboxylase, EC 4.1.1.18
   H+ + L-Lysine → CO2 + 1,5-Diaminopentane  (cytosol)
   Genes: SGL_RS02955

Subsystem: Threonine and Lysine Metabolism